Peptide metabolism in Staphylococcus aureus M0367
Subsystem of AGORA2 Staphylococcus aureus M0367, a genome-scale metabolic model of Staphylococcus aureus M0367, version 2.01. It holds 18 reactions and 3 genes.

1. Hydrolysis of L-alanyl-L-aspartate, EC 3.4.11.23
   L-alanyl-L-aspartate + H2O ⇌ L-alanine + L-aspartate  (cytosol)
   Genes: UI1_RS04350 or UI1_RS12710 or UI1_RS15925

2. Hydrolysis of L-alanyl-L-glutamine, EC 3.4.11.23
   L-alanyl-L-glutamine + H2O ⇌ L-alanine + L-glutamine  (cytosol)
   Genes: UI1_RS04350 or UI1_RS12710 or UI1_RS15925

3. Hydrolysis of L-alanyl-L-glutamate, EC 3.4.11.23
   L-alanyl-L-glutamate + H2O ⇌ L-alanine + L-glutamate  (cytosol)
   Genes: UI1_RS04350 or UI1_RS12710 or UI1_RS15925

4. Hydrolysis of L-alanylglycine, EC 3.4.11.23
   L-alanylglycine + H2O ⇌ L-alanine + Glycine  (cytosol)
   Genes: UI1_RS04350 or UI1_RS12710 or UI1_RS15925

5. Hydrolysis of L-alanyl-L-histidine, EC 3.4.11.23
   L-alanyl-L-histidine + H2O ⇌ L-alanine + L-histidine  (cytosol)
   Genes: UI1_RS04350 or UI1_RS12710 or UI1_RS15925

6. Hydrolysis of L-alanyl-L-leucine, EC 3.4.11.23
   L-alanyl-L-leucine + H2O ⇌ L-alanine + L-leucine  (cytosol)
   Genes: UI1_RS04350 or UI1_RS12710 or UI1_RS15925

7. Hydrolysis of L-alanyl-L-threonine, EC 3.4.11.23
   L-alanyl-L-threonine + H2O ⇌ L-alanine + L-threonine  (cytosol)
   Genes: UI1_RS04350 or UI1_RS12710 or UI1_RS15925

8. Hydrolysis of L-methionyl-L-alanine, EC 3.4.11.23
   H2O + L-methionyl-L-alanine ⇌ L-alanine + L-methionine  (cytosol)
   Genes: UI1_RS04350 or UI1_RS12710 or UI1_RS15925

9. Hydrolysis of Glycyl-L-methionine, EC 3.4.11.23
   Glycyl-L-methionine + H2O ⇌ Glycine + L-methionine  (cytosol)
   Genes: UI1_RS04350 or UI1_RS12710 or UI1_RS15925

10. Hydrolysis of Glycyl-L-asparagine, EC 3.4.11.23
   Glycyl-L-asparagine + H2O ⇌ L-asparagine + Glycine  (cytosol)
   Genes: UI1_RS04350 or UI1_RS12710 or UI1_RS15925

11. Hydrolysis of Glycyl-L-aspartate, EC 3.4.11.23
   Glycyl-L-aspartate + H2O ⇌ L-aspartate + Glycine  (cytosol)
   Genes: UI1_RS04350 or UI1_RS12710 or UI1_RS15925

12. Hydrolysis of Glycyl-L-glutamine, EC 3.4.11.23
   Glycyl-L-glutamine + H2O ⇌ L-glutamine + Glycine  (cytosol)
   Genes: UI1_RS04350 or UI1_RS12710 or UI1_RS15925

13. Hydrolysis of Glycyl-L-glutamate, EC 3.4.11.23
   Glycyl-L-glutamate + H2O ⇌ L-glutamate + Glycine  (cytosol)
   Genes: UI1_RS04350 or UI1_RS12710 or UI1_RS15925

14. Hydrolysis of Glycylleucine, EC 3.4.11.2
   Glycylleucine + H2O ⇌ Glycine + L-leucine  (cytosol)
   Genes: UI1_RS04350 or UI1_RS12710 or UI1_RS15925

15. Hydrolysis of Glycylphenylalanine, EC 3.4.11.2
   Glycylphenylalanine + H2O ⇌ Glycine + L-phenylalanine  (cytosol)
   Genes: UI1_RS04350 or UI1_RS12710 or UI1_RS15925

16. Hydrolysis of Prolylglycine, EC 3.4.13.18
   Glycylproline + H2O ⇌ Glycine + L-proline  (cytosol)
   Genes: UI1_RS04350 or UI1_RS12710 or UI1_RS15925

17. Hydrolysis of Glycyl-L-tyrosine, EC 3.4.11.23
   Glycyl-L-tyrosine + H2O ⇌ Glycine + L-tyrosine  (cytosol)
   Genes: UI1_RS04350 or UI1_RS12710 or UI1_RS15925

18. Gly-Cys aminopeptidase
   Gly-Cys + H2O → L-cysteine + Glycine  (cytosol)
   Genes: UI1_RS04350 or UI1_RS12710 or UI1_RS15925

Genes: UI1_RS04350, UI1_RS12710, UI1_RS15925